Reactions with no subsystem in Achromobacter xylosoxidans
Subsystem of Achromobacter xylosoxidans GCA_000165835.1 (cristalzucsd/Achromobacter_xylosoxidans), a genome-scale metabolic model of Achromobacter xylosoxidans. It holds 18 reactions and 7 genes.

1. Superoxide dismutase, EC 1.15.1.1
   2 H+ + 2 Superoxide anion -> O2 + Hydrogen peroxide  (periplasm)
   Genes: G_ADP17458__46__1 [ADP17458.1] or G_ADP18937__46__1 [ADP18937.1]
   Rhea 20696, 20699; KEGG R00275; MetaNetX MNXR104498

2. DsbC:glutathione thiotransferase
   Protein disulfide isomerase II (oxidized) + 2 Reduced glutathione -> Protein disulfide isomerase II (reduced) + Oxidized glutathione  (periplasm)
   Genes: G_ADP13705__46__1 [ADP13705.1]
   MetaNetX MNXR97793

3. NADH peroxidase, EC 1.11.1.1
   H+ + Hydrogen peroxide + NADH -> NAD+ + 2 H2O  (cytoplasm)
   Genes: G_ADP18477__46__1 [ADP18477.1]
   Rhea 18510, 18511; KEGG R00090; MetaNetX MNXR101879

4. Aminopeptidase
   H2O + L alanylglycine <-> L-Alanine + Glycine  (cytoplasm)

5. E. coli biomass objective function (iML1515) - core - with 75.37 GAM estimate
   0.000714625 10-Formyltetrahydrofolate [cytoplasm] + 0.000714625 Pyridoxal 5'-phosphate [cytoplasm] + 0.000492846 Two disacharide linked murein units, tripeptide crosslinked tetrapeptide (A2pm->D-ala) (middle of chain) [periplasm] + 0.192098 L-Threonine [cytoplasm] + 0.000714625 Reduced glutathione [cytoplasm] + 0.000714625 Thiamine diphosphate [cytoplasm] + 0.000255337 Nickel [cytoplasm] + 0.000546247 Manganese [cytoplasm] + 2.24322e-05 Molybdopterin guanine dinucleotide [cytoplasm] + 0.000714625 Siroheme [cytoplasm] + 0.279582 L-Serine [cytoplasm] + 0.176177 CTP [cytoplasm] + 0.000894083 Acetyl-CoA [cytoplasm] + 0.237993 L-Arginine [cytoplasm] + 0.315858 L-Aspartate [cytoplasm] + 0.00109567 Two linked disacharide tripeptide murein units (uncrosslinked, middle of chain) [periplasm] + 0.000714625 5-Methyltetrahydrofolate [cytoplasm] + 0.00586762 NAD+ [cytoplasm] + 0.00685773 Magnesium [cytoplasm] + 0.438244 L-Methionine [cytoplasm] + 0.010287 Ammonium [cytoplasm] + 0.000714625 Chorismate [cytoplasm] + 0.000269566 Zinc [cytoplasm] + 0.000714625 Ubiquinol-8 [cytoplasm] + 0.550902 L-Tyrosine [cytoplasm] + 0.0116256 L-Cysteine [cytoplasm] + 0.000714625 S-Adenosyl-L-methionine [cytoplasm] + 0.280834 L-Tryptophan [cytoplasm] + 0.111063 L-Lysine [cytoplasm] + 75.4606 ATP [cytoplasm] + 0.000714625 5,6,7,8-Tetrahydrofolate [cytoplasm] + 0.0197853 DTTP [cytoplasm] + 0.126409 Phosphatidylethanolamine (dihexadecanoyl, n-C16:0) [periplasm] + 0.0303372 Phosphatidylglycerol (dihexadecanoyl, n-C16:0) [periplasm] + 0.302691 Glycogen [cytoplasm] + 0.0417704 DCTP [cytoplasm] + 0.00842653 Cardiolipin (tetrahexadecanoyl, n-C16:0) [periplasm] + 0.000282021 Cardiolipin (tetraoctadec-11-enoyl, n-C18:1) [periplasm] + 0.00423127 Phosphatidylethanolamine (dioctadec-11-enoyl, n-C18:1) [periplasm] + 1.97629e-05 Co2+ [cytoplasm] + 0.0834495 UTP [cytoplasm] + 0.154303 Potassium [cytoplasm] + 0.00530832 Fe2+ [cytoplasm] + 0.0197611 DATP [cytoplasm] + 0.00143246 NADP+ [cytoplasm] + 0.169985 L-Glutamate [cytoplasm] + 0.385286 L-Isoleucine [cytoplasm] + 0.000714625 Heme O [cytoplasm] + 0.00438347 Two linked disacharide tetrapeptide murein units (uncrosslinked, middle of chain) [periplasm] + 0.0839953 L-Glutamine [cytoplasm] + 0.00101551 Phosphatidylglycerol (dioctadec-11-enoyl, n-C18:1) [periplasm] + 0.00617235 Iron (Fe3+) [cytoplasm] + 2.24322e-05 Molybdopterin cytosine dinucleotide [cytoplasm] + 0.166992 L-Alanine [cytoplasm] + 0.537977 L-Phenylalanine [cytoplasm] + 0.000714625 5,10-Methylenetetrahydrofolate [cytoplasm] + 0.000560476 Copper [cytoplasm] + 0.000176253 Undecaprenyl diphosphate [cytoplasm] + 0.0152015 KDO(2)-lipid IV(A) [extracellular] + 70.457 H2O [cytoplasm] + 0.00411464 Calcium [cytoplasm] + 0.0813022 Glycine [cytoplasm] + 9.93425e-05 Malonyl CoA [cytoplasm] + 0.00443805 Two disacharide linked murein units, tetrapeptide corsslinked tetrapeptide (A2pm->D-ala) (middle of chain) [periplasm] + 0.00411464 Chloride [cytoplasm] + 0.00802618 Phosphatidylethanolamine (dihexadec-9enoyl, n-C16:1) [periplasm] + 0.00822014 L-Histidine [cytoplasm] + 2.05534e-05 [2Fe-2S] iron-sulfur cluster [cytoplasm] + 0.000714625 Riboflavin [cytoplasm] + 0.00192628 Phosphatidylglycerol (dihexadec-9-enoyl, n-C16:1) [periplasm] + 0.00342926 Sulfate [cytoplasm] + 0.106617 Putrescine [cytoplasm] + 0.17603 GTP [cytoplasm] + 6.4092e-06 Biotin [cytoplasm] + 0.000714625 Protoheme [cytoplasm] + 0.00107354 NADPH [cytoplasm] + 0.241178 L-Valine [cytoplasm] + 0.319096 L-Proline [cytoplasm] + 5.53361e-06 Molybdate [cytoplasm] + 0.000205534 [4Fe-4S] iron-sulfur cluster [cytoplasm] + 0.000144207 NADH [cytoplasm] + 0.00184585 CoA [cytoplasm] + 0.192098 L-Asparagine [cytoplasm] + 0.315858 L-Leucine [cytoplasm] + 0.00054824 Three disacharide linked murein units (tetrapeptide crosslinked tetrapeptide (A2pm->D-ala) & tetrapeptide corsslinked tetrapeptide (A2pm->D-ala)) (middle of chain) [periplasm] + 0.0417354 DGTP [cytoplasm] + 0.000714625 FAD [cytoplasm] + 0.000314051 Succinyl-CoA [cytoplasm] + 0.000535079 Cardiolipin (tetrahexadec-9-enoyl, n-C16:1) [periplasm] -> 75.3772 H+ [cytoplasm] + 75.3772 ADP [cytoplasm] + 75.3741 Phosphate [cytoplasm] + 0.642056 Diphosphate [cytoplasm]

6. Aminopeptidase
   H2O + Ala Gln <-> L-Glutamine + L-Alanine  (cytoplasm)

7. Aminopeptidase
   H2O + Ala L glu L <-> L-Glutamate + L-Alanine  (cytoplasm)

8. Aminopeptidase
   H2O + Ala His <-> L-Alanine + L-Histidine  (cytoplasm)

9. Aminopeptidase
   H2O + Ala Leu <-> L-Alanine + L-Leucine  (cytoplasm)

10. Aminopeptidase
   H2O + Ala L Thr L <-> L-Threonine + L-Alanine  (cytoplasm)

11. Aminopeptidase
   H2O + Met L ala L <-> L-Methionine + L-Alanine  (cytoplasm)

12. E. coli biomass objective function (iML1515) - WT - with 75.37 GAM estimate
   0.000223 10-Formyltetrahydrofolate [cytoplasm] + 0.000223 Pyridoxal 5'-phosphate [cytoplasm] + 0.000605 Two disacharide linked murein units, tripeptide crosslinked tetrapeptide (A2pm->D-ala) (middle of chain) [periplasm] + 0.246506 L-Threonine [cytoplasm] + 0.000223 Adenosylcobalamin [cytoplasm] + 0.000223 Reduced glutathione [cytoplasm] + 0.000223 Thiamine diphosphate [cytoplasm] + 0.000307 Nickel [cytoplasm] + 0.000658 Manganese [cytoplasm] + 7e-06 Molybdopterin guanine dinucleotide [cytoplasm] + 0.000223 Siroheme [cytoplasm] + 0.209684 L-Serine [cytoplasm] + 0.129799 CTP [cytoplasm] + 0.000279 Acetyl-CoA [cytoplasm] + 0.28742 L-Arginine [cytoplasm] + 0.234232 L-Aspartate [cytoplasm] + 0.001345 Two linked disacharide tripeptide murein units (uncrosslinked, middle of chain) [periplasm] + 0.000223 5-Methyltetrahydrofolate [cytoplasm] + 0.001787 NAD+ [cytoplasm] + 0.008253 Magnesium [cytoplasm] + 0.149336 L-Methionine [cytoplasm] + 0.012379 Ammonium [cytoplasm] + 0.000223 Chorismate [cytoplasm] + 0.000324 Zinc [cytoplasm] + 0.000223 Ubiquinol-8 [cytoplasm] + 0.133993 L-Tyrosine [cytoplasm] + 0.088988 L-Cysteine [cytoplasm] + 0.000223 S-Adenosyl-L-methionine [cytoplasm] + 0.055234 L-Tryptophan [cytoplasm] + 0.333448 L-Lysine [cytoplasm] + 75.5522 ATP [cytoplasm] + 0.000223 5,6,7,8-Tetrahydrofolate [cytoplasm] + 0.024805 DTTP [cytoplasm] + 0.044164 Phosphatidylethanolamine (dihexadecanoyl, n-C16:0) [periplasm] + 0.010599 Phosphatidylglycerol (dihexadecanoyl, n-C16:0) [periplasm] + 0.154187 Glycogen [cytoplasm] + 0.025612 DCTP [cytoplasm] + 0.002944 Cardiolipin (tetrahexadecanoyl, n-C16:0) [periplasm] + 0.00118 Cardiolipin (tetraoctadec-11-enoyl, n-C18:1) [periplasm] + 0.008151 Core oligosaccharide lipid A [extracellular] + 0.017704 Phosphatidylethanolamine (dioctadec-11-enoyl, n-C18:1) [periplasm] + 2.4e-05 Co2+ [cytoplasm] + 0.140101 UTP [cytoplasm] + 0.18569 Potassium [cytoplasm] + 0.006388 Fe2+ [cytoplasm] + 0.024805 DATP [cytoplasm] + 0.000112 NADP+ [cytoplasm] + 0.255712 L-Glutamate [cytoplasm] + 0.006744 Spermidine [cytoplasm] + 0.282306 L-Isoleucine [cytoplasm] + 0.000223 Heme O [cytoplasm] + 0.005381 Two linked disacharide tetrapeptide murein units (uncrosslinked, middle of chain) [periplasm] + 0.255712 L-Glutamine [cytoplasm] + 0.004249 Phosphatidylglycerol (dioctadec-11-enoyl, n-C18:1) [periplasm] + 0.007428 Iron (Fe3+) [cytoplasm] + 7e-06 Molybdopterin cytosine dinucleotide [cytoplasm] + 0.499149 L-Alanine [cytoplasm] + 0.180021 L-Phenylalanine [cytoplasm] + 0.000223 5,10-Methylenetetrahydrofolate [cytoplasm] + 0.000223 2-Demethylmenaquinol 8 [cytoplasm] + 0.000674 Copper [cytoplasm] + 3e-06 Lipoate (protein bound) [cytoplasm] + 5.5e-05 Undecaprenyl diphosphate [cytoplasm] + 70.0288 H2O [cytoplasm] + 0.004952 Calcium [cytoplasm] + 0.595297 Glycine [cytoplasm] + 3.1e-05 Malonyl CoA [cytoplasm] + 0.005448 Two disacharide linked murein units, tetrapeptide corsslinked tetrapeptide (A2pm->D-ala) (middle of chain) [periplasm] + 0.000223 Menaquinol 8 [cytoplasm] + 0.004952 Chloride [cytoplasm] + 0.03435 Phosphatidylethanolamine (dihexadec-9enoyl, n-C16:1) [periplasm] + 0.092056 L-Histidine [cytoplasm] + 2.5e-05 [2Fe-2S] iron-sulfur cluster [cytoplasm] + 0.000223 Riboflavin [cytoplasm] + 0.008244 Phosphatidylglycerol (dihexadec-9-enoyl, n-C16:1) [periplasm] + 0.004126 Sulfate [cytoplasm] + 0.03327 Putrescine [cytoplasm] + 0.209121 GTP [cytoplasm] + 2e-06 Biotin [cytoplasm] + 0.000223 Protoheme [cytoplasm] + 0.000335 NADPH [cytoplasm] + 0.411184 L-Valine [cytoplasm] + 0.214798 L-Proline [cytoplasm] + 7e-06 Molybdate [cytoplasm] + 0.000248 [4Fe-4S] iron-sulfur cluster [cytoplasm] + 4.5e-05 NADH [cytoplasm] + 0.000168 CoA [cytoplasm] + 0.234232 L-Asparagine [cytoplasm] + 0.437778 L-Leucine [cytoplasm] + 0.000223 Enterochelin [cytoplasm] + 0.000673 Three disacharide linked murein units (tetrapeptide crosslinked tetrapeptide (A2pm->D-ala) & tetrapeptide corsslinked tetrapeptide (A2pm->D-ala)) (middle of chain) [periplasm] + 0.025612 DGTP [cytoplasm] + 0.000223 FAD [cytoplasm] + 9.8e-05 Succinyl-CoA [cytoplasm] + 0.00229 Cardiolipin (tetrahexadec-9-enoyl, n-C16:1) [periplasm] -> 75.3772 H+ [cytoplasm] + 75.3772 ADP [cytoplasm] + 75.3732 Phosphate [cytoplasm] + 0.749831 Diphosphate [cytoplasm]

13. Aminopeptidase
   H2O + Gly Met <-> L-Methionine + Glycine  (cytoplasm)

14. Aminopeptidase
   H2O + Gly Gln <-> L-Glutamine + Glycine  (cytoplasm)

15. DsbD reductase
   Fused thiol:disulfide interchange protein (oxidized) + Reduced thioredoxin -> Fused thiol:disulfide interchange protein (reduced) + Oxidized thioredoxin  (cytoplasm)
   Genes: G_ADP15457__46__1 [ADP15457.1] and G_ADP19710__46__1 [ADP19710.1]
   MetaNetX MNXR97794

16. Glutaredoxin reductase, EC 1.8.4.2
   2 Reduced glutathione + Glutaredoxin (oxidized) -> Glutaredoxin (reduced) + Oxidized glutathione  (cytoplasm)
   Genes: G_ADP19710__46__1 [ADP19710.1]
   MetaNetX MNXR100431

17. Pyruvate oximation
   Pyruvate + H+ + Hydroxylamine -> H2O + Pyruvic oxime  (periplasm)
   Genes: none (spontaneous)

18. Pyruvic oxime dioxygenase
   O2 + Pyruvic oxime -> Pyruvate + 2 H+ + Nitrite  (periplasm)
   Genes: G_ADP15820__46__1 [ADP15820.1]

Genes: G_ADP17458__46__1, G_ADP18937__46__1, G_ADP13705__46__1, G_ADP18477__46__1, G_ADP15820__46__1, G_ADP15457__46__1, G_ADP19710__46__1